Pathway: 2-Oxocarboxylic acid metabolism - Xanthomonas translucens pv. undulosa
KEGG pathway xtn01210
Organism: Xanthomonas translucens pv. undulosa (Prokaryotes > Bacteria > other Gammaproteobacteria > Xanthomonas)
The steps and any description are KEGG's general ones. This genome's genes are matched to them by orthology.
Class: Pathway map

[Valine/isoleucine biosynthesis, pyruvate => valine / 2-oxobutanoate => isoleucine (module M00019, complete in this genome)]
(1) Pyruvate => (S)-2-Acetolactate. (S)-2-Acetolactate + CO2 <=> 2 Pyruvate (R00226, EC 2.2.1.6). Catalysed by acetolactate synthase I/II/III large subunit: FD63_15325; acetolactate synthase II small subunit: FD63_15330.
(2) (S)-2-Acetolactate <=> 3-Hydroxy-3-methyl-2-oxobutanoic acid (R05071, EC 1.1.1.86). Catalysed by ketol-acid reductoisomerase: FD63_15320.
(3) 3-Hydroxy-3-methyl-2-oxobutanoic acid => (R)-2,3-Dihydroxy-3-methylbutanoate. (R)-2,3-Dihydroxy-3-methylbutanoate + NADP+ <=> 3-Hydroxy-3-methyl-2-oxobutanoic acid + NADPH + H+ (R04440, EC 1.1.1.86). Catalysed by ketol-acid reductoisomerase: FD63_15320.
* Alternative to steps 2-3: (S)-2-Acetolactate => (R)-2,3-Dihydroxy-3-methylbutanoate. (R)-2,3-Dihydroxy-3-methylbutanoate + NADP+ <=> (S)-2-Acetolactate + NADPH + H+ (R04439, EC 1.1.1.86). Catalysed by ketol-acid reductoisomerase: FD63_15320.
(4) (R)-2,3-Dihydroxy-3-methylbutanoate => 3-Methyl-2-oxobutanoic acid. (R)-2,3-Dihydroxy-3-methylbutanoate <=> 3-Methyl-2-oxobutanoic acid + H2O (R04441, EC 4.2.1.9). Catalysed by dihydroxy-acid dehydratase: FD63_01585.
(5) 3-Methyl-2-oxobutanoic acid <=> L-Valine. L-Valine + 2-Oxoglutarate <=> 3-Methyl-2-oxobutanoic acid + L-Glutamate (R01214, EC 2.6.1.42). Catalysed by branched-chain amino acid aminotransferase: FD63_14150.
(6) New starting compound: 2-Oxobutanoate => (S)-2-Aceto-2-hydroxybutanoate. Pyruvate + 2-Oxobutanoate <=> (S)-2-Aceto-2-hydroxybutanoate + CO2 (R08648, EC 2.2.1.6). Catalysed by acetolactate synthase I/II/III large subunit: FD63_15325; acetolactate synthase II small subunit: FD63_15330.
(7) (S)-2-Aceto-2-hydroxybutanoate <=> (R)-3-Hydroxy-3-methyl-2-oxopentanoate (R05069, EC 1.1.1.86). Catalysed by ketol-acid reductoisomerase: FD63_15320.
(8) (R)-3-Hydroxy-3-methyl-2-oxopentanoate => (R)-2,3-Dihydroxy-3-methylpentanoate. (R)-2,3-Dihydroxy-3-methylpentanoate + NADP+ <=> (R)-3-Hydroxy-3-methyl-2-oxopentanoate + NADPH + H+ (R05068, EC 1.1.1.86). Catalysed by ketol-acid reductoisomerase: FD63_15320.
(9) (R)-2,3-Dihydroxy-3-methylpentanoate => (S)-3-Methyl-2-oxopentanoic acid. (R)-2,3-Dihydroxy-3-methylpentanoate <=> (S)-3-Methyl-2-oxopentanoic acid + H2O (R05070, EC 4.2.1.9). Catalysed by dihydroxy-acid dehydratase: FD63_01585.
(10) (S)-3-Methyl-2-oxopentanoic acid <=> L-Isoleucine. L-Isoleucine + 2-Oxoglutarate <=> (S)-3-Methyl-2-oxopentanoic acid + L-Glutamate (R02199, EC 2.6.1.42). Catalysed by branched-chain amino acid aminotransferase: FD63_14150.

[Citrate cycle, first carbon oxidation, oxaloacetate => 2-oxoglutarate (module M00010, complete in this genome)]
(1) Oxaloacetate + Acetyl-CoA => Citrate. Citrate + CoA <=> Acetyl-CoA + H2O + Oxaloacetate (R00351, EC 2.3.3.1, 2.3.3.5). Catalysed by citrate synthase: gltA (FD63_03295), FD63_04590; 2-methylcitrate synthase: FD63_04600.
(2) Citrate => Isocitrate. Citrate <=> cis-Aconitate + H2O (R01325, EC 4.2.1.3). Catalysed by aconitate hydratase 2 / 2-methylisocitrate dehydratase: FD63_10680; aconitate hydratase A / 2-methylisocitrate dehydratase: acnA (FD63_10695). Then: Isocitrate <=> cis-Aconitate + H2O (R01900, EC 4.2.1.3). Catalysed by aconitate hydratase 2 / 2-methylisocitrate dehydratase: FD63_10680; aconitate hydratase A / 2-methylisocitrate dehydratase: acnA. Alternatively: Citrate <=> Isocitrate (R01324, EC 4.2.1.3). Catalysed by aconitate hydratase 2 / 2-methylisocitrate dehydratase: FD63_10680; aconitate hydratase A / 2-methylisocitrate dehydratase: acnA.
(3) Isocitrate => 2-Oxoglutarate. Isocitrate + NADP+ <=> Oxalosuccinate + NADPH + H+ (R01899, EC 1.1.1.42). Catalysed by isocitrate dehydrogenase: FD63_02305. Then: Oxalosuccinate <=> 2-Oxoglutarate + CO2 (R00268, EC 1.1.1.42). Catalysed by isocitrate dehydrogenase: FD63_02305. Alternatively: Isocitrate + NADP+ <=> 2-Oxoglutarate + CO2 + NADPH + H+ (R00267, EC 1.1.1.42). Catalysed by isocitrate dehydrogenase: FD63_02305. Alternatively: Isocitrate + NAD+ <=> 2-Oxoglutarate + CO2 + NADH + H+ (R00709, EC 1.1.1.41). Catalysed by isocitrate dehydrogenase (NAD+): FD63_04220.

[Ornithine biosynthesis, glutamate => ornithine (module M00028, complete in this genome)]
(1) L-Glutamate => N-Acetyl-L-glutamate. Acetyl-CoA + L-Glutamate <=> CoA + N-Acetyl-L-glutamate (R00259, EC 2.3.1.1). Catalysed by bifunctional N-acetylglutamate synthase/kinase: FD63_07495.
(2) N-Acetyl-L-glutamate => N-Acetyl-L-glutamate 5-phosphate. ATP + N-Acetyl-L-glutamate <=> ADP + N-Acetyl-L-glutamate 5-phosphate (R02649, EC 2.7.2.8). Catalysed by bifunctional N-acetylglutamate synthase/kinase: FD63_07495.
(3) N-Acetyl-L-glutamate 5-phosphate => N-Acetyl-L-glutamate 5-semialdehyde. N-Acetyl-L-glutamate 5-semialdehyde + Orthophosphate + NADP+ <=> N-Acetyl-L-glutamate 5-phosphate + NADPH + H+ (R03443, EC 1.2.1.38). Catalysed by N-acetyl-gamma-glutamyl-phosphate reductase: FD63_07505.
(4) N-Acetyl-L-glutamate 5-semialdehyde => N-Acetylornithine. N-Acetylornithine + 2-Oxoglutarate <=> N-Acetyl-L-glutamate 5-semialdehyde + L-Glutamate (R02283, EC 2.6.1.11). Catalysed by acetylornithine/N-succinyldiaminopimelate aminotransferase: FD63_15220.
(5) N-Acetylornithine => L-Ornithine. N-Acetylornithine + H2O <=> Acetate + L-Ornithine (R00669, EC 3.5.1.16). Catalysed by acetylornithine deacetylase: FD63_07490.

[Leucine biosynthesis, 2-oxoisovalerate => 2-oxoisocaproate (module M00432, complete in this genome)]
(1) 3-Methyl-2-oxobutanoic acid + Acetyl-CoA => alpha-Isopropylmalate. alpha-Isopropylmalate + CoA <=> Acetyl-CoA + 3-Methyl-2-oxobutanoic acid + H2O (R01213, EC 2.3.3.13). Catalysed by 2-isopropylmalate synthase: FD63_15340.
(2) alpha-Isopropylmalate => (2R,3S)-3-Isopropylmalate. alpha-Isopropylmalate <=> 2-Isopropylmaleate + H2O (R03968, EC 4.2.1.33). Catalysed by 3-isopropylmalate/(R)-2-methylmalate dehydratase large subunit: FD63_15350; 3-isopropylmalate/(R)-2-methylmalate dehydratase small subunit: FD63_15360. Then: (2R,3S)-3-Isopropylmalate <=> 2-Isopropylmaleate + H2O (R04001, EC 4.2.1.33). Catalysed by 3-isopropylmalate/(R)-2-methylmalate dehydratase large subunit: FD63_15350; 3-isopropylmalate/(R)-2-methylmalate dehydratase small subunit: FD63_15360.
(3) (2R,3S)-3-Isopropylmalate => 4-Methyl-2-oxopentanoate. (2R,3S)-3-Isopropylmalate + NAD+ <=> (2S)-2-Isopropyl-3-oxosuccinate + NADH + H+ (R04426, EC 1.1.1.85). Catalysed by 3-isopropylmalate dehydrogenase: FD63_15365. Then: 4-Methyl-2-oxopentanoate + CO2 <=> (2S)-2-Isopropyl-3-oxosuccinate (R01652). Non-enzymatic.

[Isoleucine biosynthesis, pyruvate => 2-oxobutanoate (module M00535, partly present)]
(1) Pyruvate => (R)-2-Methylmalate. Reaction R07399. No gene is listed for this step.
(2) (R)-2-Methylmalate => 2-Methylmaleate. (R)-2-Methylmalate <=> 2-Methylmaleate + H2O (R03896, EC 4.2.1.35). Catalysed by 3-isopropylmalate/(R)-2-methylmalate dehydratase large subunit: FD63_15350; 3-isopropylmalate/(R)-2-methylmalate dehydratase small subunit: FD63_15360.
(3) 2-Methylmaleate => D-erythro-3-Methylmalate. 2-Methylmaleate + H2O <=> D-erythro-3-Methylmalate (R03898, EC 4.2.1.35). Catalysed by 3-isopropylmalate/(R)-2-methylmalate dehydratase large subunit: FD63_15350; 3-isopropylmalate/(R)-2-methylmalate dehydratase small subunit: FD63_15360.
(4) D-erythro-3-Methylmalate => 2-Oxobutanoate. 2-Oxobutanoate + CO2 + NADH + H+ <=> D-erythro-3-Methylmalate + NAD+ (R00994, EC 1.1.1.85). Catalysed by 3-isopropylmalate dehydrogenase: FD63_15365.

[Further reactions]
* 4-Phospho-L-aspartate => L-Aspartate 4-semialdehyde. L-Aspartate 4-semialdehyde + Orthophosphate + NADP+ <=> 4-Phospho-L-aspartate + NADPH + H+ (R02291, EC 1.2.1.11). Catalysed by aspartate-semialdehyde dehydrogenase: FD63_06825.
* 2-Oxoglutarate <=> L-Glutamate. L-Alanine + 2-Oxoglutarate <=> Pyruvate + L-Glutamate (R00258, EC 2.6.1.2). Catalysed by alanine-synthesizing transaminase: FD63_15540.
* 2-Oxoglutarate => Succinyl-CoA. 2-Oxoglutarate + CoA + NAD+ <=> Succinyl-CoA + CO2 + NADH + H+ (R08549, EC 1.2.1.105). Catalysed by 2-oxoglutarate dehydrogenase E1 component: sucA (FD63_08600); dihydrolipoyl dehydrogenase: FD63_08590, FD63_16940; 2-oxoglutarate dehydrogenase E2 component (dihydrolipoamide succinyltransferase): FD63_08595.
* 2-Oxoadipate => Glutaryl-CoA. 2-Oxoadipate + CoA + NAD+ <=> Glutaryl-CoA + CO2 + NADH + H+ (R01933, EC 1.2.1.-). Catalysed by dihydrolipoyl dehydrogenase: FD63_08590, FD63_16940; 2-oxoglutarate dehydrogenase E2 component (dihydrolipoamide succinyltransferase): FD63_08595.
* 2-Oxoadipate <=> L-2-Aminoadipate. L-2-Aminoadipate + 2-Oxoglutarate <=> 2-Oxoadipate + L-Glutamate (R01939, EC 2.6.1.39). Catalysed by 2-aminoadipate transaminase: FD63_09935.
* Pyruvate => Acetyl-CoA. Pyruvate + CoA + NAD+ <=> Acetyl-CoA + CO2 + NADH + H+ (R00209, EC 1.2.1.104). Catalysed by pyruvate dehydrogenase E1 component: aceE (FD63_17495); dihydrolipoyl dehydrogenase: FD63_08590, FD63_16940; pyruvate dehydrogenase E2 component (dihydrolipoyllysine-residue acetyltransferase): FD63_16945.
* 3-Methyl-2-oxobutanoic acid => 2-Methylpropanoyl-CoA. 3-Methyl-2-oxobutanoic acid + CoA + NAD+ <=> 2-Methylpropanoyl-CoA + CO2 + NADH + H+ (R01210, EC 1.2.1.25). Catalysed by 2-oxoisovalerate dehydrogenase E1 component subunit alpha: FD63_18070; 2-oxoisovalerate dehydrogenase E1 component subunit beta: FD63_18075; dihydrolipoyl dehydrogenase: FD63_08590, FD63_16940; 2-oxoisovalerate dehydrogenase E2 component (dihydrolipoyl transacylase): FD63_18085.
* 2-Oxobutanoate <=> (S)-2-Aminobutanoate. (S)-2-Aminobutanoate + 2-Oxoglutarate <=> 2-Oxobutanoate + L-Glutamate (R10991, EC 2.6.1.42). Catalysed by branched-chain amino acid aminotransferase: FD63_14150.
* (S)-3-Methyl-2-oxopentanoic acid => (S)-2-Methylbutanoyl-CoA. (S)-3-Methyl-2-oxopentanoic acid + CoA + NAD+ <=> (S)-2-Methylbutanoyl-CoA + CO2 + NADH + H+ (R03171, EC 1.2.1.25). Catalysed by 2-oxoisovalerate dehydrogenase E1 component subunit alpha: FD63_18070; 2-oxoisovalerate dehydrogenase E1 component subunit beta: FD63_18075; dihydrolipoyl dehydrogenase: FD63_08590, FD63_16940; 2-oxoisovalerate dehydrogenase E2 component (dihydrolipoyl transacylase): FD63_18085.
* alpha-Isopropylmalate => (2R,3S)-3-Isopropylmalate. (2R,3S)-3-Isopropylmalate <=> alpha-Isopropylmalate (R10170, EC 4.2.1.33). Catalysed by 3-isopropylmalate/(R)-2-methylmalate dehydratase large subunit: FD63_15350; 3-isopropylmalate/(R)-2-methylmalate dehydratase small subunit: FD63_15360.
* (2R,3S)-3-Isopropylmalate => 4-Methyl-2-oxopentanoate. (2R,3S)-3-Isopropylmalate + NAD+ <=> 4-Methyl-2-oxopentanoate + CO2 + NADH + H+ (R10052, EC 1.1.1.85). Catalysed by 3-isopropylmalate dehydrogenase: FD63_15365.
* 4-Methyl-2-oxopentanoate <=> L-Leucine. L-Leucine + 2-Oxoglutarate <=> 4-Methyl-2-oxopentanoate + L-Glutamate (R01090, EC 2.6.1.42). Catalysed by branched-chain amino acid aminotransferase: FD63_14150.
* 4-Methyl-2-oxopentanoate => 3-Methylbutanoyl-CoA. 4-Methyl-2-oxopentanoate + CoA + NAD+ <=> 3-Methylbutanoyl-CoA + CO2 + NADH + H+ (R01651, EC 1.2.1.25). Catalysed by 2-oxoisovalerate dehydrogenase E1 component subunit alpha: FD63_18070; 2-oxoisovalerate dehydrogenase E1 component subunit beta: FD63_18075; dihydrolipoyl dehydrogenase: FD63_08590, FD63_16940; 2-oxoisovalerate dehydrogenase E2 component (dihydrolipoyl transacylase): FD63_18085.
* L-Alanine <=> Pyruvate. L-Alanine + Glyoxylate <=> Pyruvate + Glycine (R00369, EC 2.6.1.-). Catalysed by 2-aminoadipate transaminase: FD63_09935.
* 2-(2'-Methylthio)ethylmalic acid <=> 3-(2'-Methylthio)ethylmalic acid (R08620, EC 4.2.1.170). Catalysed by 3-isopropylmalate/(R)-2-methylmalate dehydratase large subunit: FD63_15350.
* Links 2-Oxo-5-methylthiopentanoic acid and Homomethionine. 2-Oxo-5-methylthiopentanoic acid + L-Amino acid <=> Homomethionine + 2-Oxo acid (R08622, EC 2.6.1.-). Catalysed by branched-chain amino acid aminotransferase: FD63_14150.
* 2-(3'-Methylthio)propylmalic acid <=> 3-(3'-Methylthio)propylmalic acid (R08624, EC 4.2.1.170). Catalysed by 3-isopropylmalate/(R)-2-methylmalate dehydratase large subunit: FD63_15350.
* Links 2-Oxo-6-methylthiohexanoic acid and Dihomomethionine. 2-Oxo-6-methylthiohexanoic acid + L-Amino acid <=> Dihomomethionine + 2-Oxo acid (R08626, EC 2.6.1.-). Catalysed by branched-chain amino acid aminotransferase: FD63_14150.
* 2-(4'-Methylthio)butylmalic acid <=> 3-(4'-Methylthio)butylmalic acid (R08628, EC 4.2.1.170). Catalysed by 3-isopropylmalate/(R)-2-methylmalate dehydratase large subunit: FD63_15350.
* 2-(5'-Methylthio)pentylmalic acid <=> 3-(5'-Methylthio)pentylmalic acid (R08634, EC 4.2.1.170). Catalysed by 3-isopropylmalate/(R)-2-methylmalate dehydratase large subunit: FD63_15350.
* 2-(6'-Methylthio)hexylmalic acid <=> 3-(6'-Methylthio)hexylmalic acid (R08641, EC 4.2.1.170). Catalysed by 3-isopropylmalate/(R)-2-methylmalate dehydratase large subunit: FD63_15350.
* 2-(7'-Methylthio)heptylmalic acid <=> 3-(7'-Methylthio)heptylmalic acid (R08645, EC 4.2.1.170). Catalysed by 3-isopropylmalate/(R)-2-methylmalate dehydratase large subunit: FD63_15350.

[Modules complete in this genome]
* Valine/isoleucine biosynthesis, pyruvate => valine / 2-oxobutanoate => isoleucine (M00019)
* Ornithine biosynthesis, glutamate => ornithine (M00028)
* Citrate cycle, first carbon oxidation, oxaloacetate => 2-oxoglutarate (M00010)
* Citrate cycle, second carbon oxidation, 2-oxoglutarate => oxaloacetate (M00011)
* Leucine biosynthesis, 2-oxoisovalerate => 2-oxoisocaproate (M00432)
* Pyruvate oxidation, pyruvate => acetyl-CoA (M00307)
